Transport, extracellular in Lactobacillus oligofermentans DSM 15707 LMG 22743
Subsystem of EMBL GEMs Lactobacillus oligofermentans DSM 15707 LMG 22743, a genome-scale metabolic model of Lactobacillus oligofermentans DSM 15707 LMG 22743. It holds 40 reactions and 20 genes.
The model file names no subsystems; reactions are grouped by the subsystem or pathway that their identifiers have in BiGG, VMH, KEGG or MetaCyc, so a group may be only a fragment of its pathway.

reaction | equation | compartment | EC | gene rule | PMID
Acetoacetate transport via proton symport | Acetoacetate [extracellular space] + H+ [extracellular space] <-> Acetoacetate [cytosol] + H+ [cytosol] | several | - | - | -
Acetaldehyde reversible transport | Acetaldehyde [extracellular space] <-> Acetaldehyde [cytosol] | several | - | none (spontaneous) | -
Acetate reversible transport via proton symport | Acetate [extracellular space] + H+ [extracellular space] <-> Acetate [cytosol] + H+ [cytosol] | several | - | - | -
Alpha ketoglutaratemalate transporter | 2-Oxoglutarate [cytosol] + L-Malate [extracellular space] <-> L-Malate [cytosol] + 2-Oxoglutarate [extracellular space] | several | - | WP_057890468.1 | -
D arabinose reversible transport | D Arabinose [extracellular space] <-> D Arabinose [cytosol] | several | - | - | -
L arganine reversible transport via proton symport | L-Arginine [extracellular space] + H+ [extracellular space] -> L-Arginine [cytosol] + H+ [cytosol] | several | - | WP_057889866.1 | -
Benzoate transport (diffusion) | Benzoate [extracellular space] <-> Benzoate [cytosol] | several | - | none (spontaneous) | -
Choline transport via proton symport | Choline [extracellular space] + H+ [extracellular space] <-> Choline [cytosol] + H+ [cytosol] | several | - | WP_083478684.1 | -
CO2 transporter via diffusion | CO2 [extracellular space] <-> CO2 [cytosol] | several | - | none (spontaneous) | -
Cytidine transport in via sodium symport | Cytidine [extracellular space] + Sodium [extracellular space] -> Cytidine [cytosol] + Sodium [cytosol] | several | - | WP_057889107.1 or WP_057890478.1 | -
M-diaminopimelic acid ABC transport | ATP [cytosol] + H2O [cytosol] + Meso-2,6-Diaminoheptanedioate [extracellular space] -> Meso-2,6-Diaminoheptanedioate [cytosol] + ADP [cytosol] + H+ [cytosol] + Phosphate [cytosol] | several | - | - | -
Deoxycytidine transport in via proton symport | Deoxycytidine [extracellular space] + H+ [extracellular space] -> Deoxycytidine [cytosol] + H+ [cytosol] | several | - | WP_057890478.1 | -
Glyceraldehyde facilitated diffusion | D-Glyceraldehyde [extracellular space] <-> D-Glyceraldehyde [cytosol] | several | - | WP_057889060.1 | -
Glycolate transport via proton symport, reversible | Glycolate [extracellular space] + H+ [extracellular space] <-> Glycolate [cytosol] + H+ [cytosol] | several | - | - | -
Glycerol transport via channel | Glycerol [cytosol] <-> Glycerol [extracellular space] | several | - | WP_057889060.1 or WP_057889272.1 | -
Glycine reversible transport via proton symport | Glycine [extracellular space] + H+ [extracellular space] <-> Glycine [cytosol] + H+ [cytosol] | several | - | WP_057889650.1 | -
Guanine reversible transport via proton symport | Guanine [extracellular space] + H+ [extracellular space] -> Guanine [cytosol] + H+ [cytosol] | several | - | WP_057890082.1 | -
H2O transport via diffusion | H2O [extracellular space] <-> H2O [cytosol] | several | - | none (spontaneous) | -
H2St | Hydrogen sulfide [extracellular space] <-> Hydrogen sulfide [cytosol] | several | - | none (spontaneous) | -
Hypoxanthine reversible transport via proton symport | H+ [extracellular space] + Hypoxanthine [extracellular space] -> H+ [cytosol] + Hypoxanthine [cytosol] | several | - | WP_057890082.1 | -
Lactose transport via proton symport | H+ [extracellular space] + Lactose [extracellular space] <-> H+ [cytosol] + Lactose [cytosol] | several | - | WP_057889979.1 | -
L lysine reversible transport via proton symport | H+ [extracellular space] + L-Lysine [extracellular space] -> H+ [cytosol] + L-Lysine [cytosol] | several | - | WP_057889789.1 | -
Melibiose transport in via symport | H+ [extracellular space] + Melibiose [extracellular space] -> H+ [cytosol] + Melibiose [cytosol] | several | - | WP_057889962.1 | -
Sodium proton antiporter  HNA is 11 | Sodium [cytosol] + H+ [extracellular space] -> H+ [cytosol] + Sodium [extracellular space] | several | - | WP_057889289.1 or WP_057890204.1 | -
Sodium proton antiporter (H:NA is 1.5) | 2 Sodium [cytosol] + 3 H+ [extracellular space] -> 3 H+ [cytosol] + 2 Sodium [extracellular space] | several | - | WP_057890100.1 | -
Ammonia reversible transport | Ammonium [extracellular space] <-> Ammonium [cytosol] | several | - | WP_057890090.1 (can also be spontaneous) | -
NMN permease | NMN [extracellular space] -> NMN [cytosol] | several | - | - | -
O2 transport  diffusion | O2 [extracellular space] <-> O2 [cytosol] | several | - | none (spontaneous) | -
Pantothenate reversible transport via proton symport | H+ [extracellular space] + (R)-Pantothenate [extracellular space] <-> H+ [cytosol] + (R)-Pantothenate [cytosol] | several | - | - | -
L proline reversible transport via proton symport | H+ [extracellular space] + L-Proline [extracellular space] <-> H+ [cytosol] + L-Proline [cytosol] | several | - | WP_057890489.1 | -
Putrescine/ornithine antiporter | Ornithine [cytosol] + Putrescine [extracellular space] <-> Putrescine [cytosol] + Ornithine [extracellular space] | several | - | WP_057890262.1 | -
Spermidine transport out via proton antiport | Spermidine [cytosol] + H+ [extracellular space] -> H+ [cytosol] + Spermidine [extracellular space] | several | - | WP_057890098.1 | -
L sorbose reversible transport | L Sorbose [extracellular space] <-> L Sorbose [cytosol] | several | - | - | -
Succinate transport via proton symport | H+ [extracellular space] + Succinate [extracellular space] <-> H+ [cytosol] + Succinate [cytosol] | several | - | - | -
Thymidine transport in via sodium symport | Sodium [extracellular space] + Thymidine [extracellular space] -> Sodium [cytosol] + Thymidine [cytosol] | several | - | WP_057889107.1 or WP_057890478.1 | -
Thiamine transport in via proton symport | H+ [extracellular space] + Thiamin [extracellular space] -> H+ [cytosol] + Thiamin [cytosol] | several | - | - | -
Urea transport via facilitate diffusion | Urea [extracellular space] <-> Urea [cytosol] | several | - | WP_057889060.1 | -
Uridine transport in via proton symport | H+ [extracellular space] + Uridine [extracellular space] -> H+ [cytosol] + Uridine [cytosol] | several | - | WP_057890478.1 | -
Uridine transport in via sodium symport | Sodium [extracellular space] + Uridine [extracellular space] -> Sodium [cytosol] + Uridine [cytosol] | several | - | WP_057889107.1 or WP_057890478.1 | -
Xanthine reversible transport | Xanthine [extracellular space] <-> Xanthine [cytosol] | several | - | WP_057890074.1 | -